One subsystem of SRR9275404.asm1 (Gibbons-Lab/2021_microbiome_course_data), a genome-scale metabolic model of an organism or community that the file does not name: 4 reactions and 1 gene.
The model file names no subsystems; reactions are grouped by the subsystem or pathway that their identifiers have in BiGG, VMH, KEGG or MetaCyc, so a group may be only a fragment of its pathway.

reaction | equation | compartment | EC | gene rule | PMID
Hydroxymethylglutaryl CoA reductase | CoA + R Mevalonate + 2 NADP+ ⇌ 2 H+ + Hydroxymethylglutaryl CoA + 2 NADPH | cytosol | 1.1.1.34 | - | -
Mevalonate kinase  atp | ATP + R Mevalonate → R 5 Phosphomevalonate + ADP + H+ | cytosol | 2.7.1.36 | k141_78_29 | -
Phosphomevalonate kinase | R 5 Phosphomevalonate + ATP → R 5 Diphosphomevalonate + ADP | cytosol | 2.7.4.2 | - | -
Diphosphomevalonate decarboxylase | R 5 Diphosphomevalonate + ATP → ADP + CO2 + Isopentenyl diphosphate + Phosphate | cytosol | 4.1.1.33 | - | -

Subsystem: Sterol Biosynthesis